One subsystem of Bacillota_E_sp_3 (MetabioinfomicsLab/Sanguineti_2025_code), a genome-scale metabolic model of an organism or community that the file does not name: 9 reactions and 1 gene.

1. sucrose glucohydrolase, EC 3.2.1.20
   H2O + Sucrose -> D-Glucose + D-Fructose  (cytosol)
   Genes: mca_mca_bin_173119_contig_68636_3409_4680
   KEGG R00801, R06087; MetaNetX MNXR104638

2. Maltodextrin glucosidase (maltotriose), EC 3.2.1.20
   H2O + Amylotriose -> Maltose + D-Glucose  (cytosol)
   Genes: mca_mca_bin_173119_contig_68636_3409_4680
   MetaNetX MNXR101619

3. maltose glucohydrolase, EC 3.2.1.20
   H2O + Maltose -> 2 D-Glucose  (cytosol)
   Genes: mca_mca_bin_173119_contig_68636_3409_4680
   KEGG R00028; MetaNetX MNXR101350

4. Maltodextrin glucosidase (dextrin), EC 3.2.1.20
   5 H2O + Dextrin -> 6 D-Glucose  (cytosol)
   Genes: mca_mca_bin_173119_contig_68636_3409_4680

5. maltose glucohydrolase, EC 3.2.1.20
   H2O + alpha-Maltose -> 2 ALPHA-D-GLUCOSE  (cytosol)
   Genes: mca_mca_bin_173119_contig_68636_3409_4680

6. maltose glucohydrolase, EC 3.2.1.20
   H2O + beta-Maltose -> 2 ALPHA-D-GLUCOSE  (cytosol)
   Genes: mca_mca_bin_173119_contig_68636_3409_4680

7. sucrose glucohydrolase, EC 3.2.1.20
   H2O + Sucrose -> beta-D-Glucose + D-Fructose  (cytosol)
   Genes: mca_mca_bin_173119_contig_68636_3409_4680

8. sucrose glucohydrolase, EC 3.2.1.20
   H2O + Sucrose -> D-Fructose + ALPHA-D-GLUCOSE  (cytosol)
   Genes: mca_mca_bin_173119_contig_68636_3409_4680

9. maltodextrin glucosidase, EC 3.2.1.20
   3 H2O + Maltodextrin -> 4 D-Glucose  (cytosol)
   Genes: mca_mca_bin_173119_contig_68636_3409_4680

Subsystem: starch degradation I